One subsystem of Path2Models BMID000000141463, a genome-scale metabolic model of Streptococcus pyogenes serotype M18 (strain MGAS8232): 4 reactions and 8 genes.
The model assigns no subsystems; reactions are grouped by the KEGG pathway of their KEGG reaction, so a group may be only a fragment of its pathway. Arrows are two-way because the pipeline did not curate directions.

1. dTDP-6-deoxy-L-talose:NADP+ 4-oxidoreductase, EC 1.1.1.133, 1.1.1.134
   H(+) + dTDP-4-dehydro-6-deoxy-L-mannose(2-) + NADPH <=> NADP(+) + dTDP-6-deoxy-beta-L-mannose  (intracellular)
   Genes: spyM18_0843 or MetaCyc_GHJG_723_MONOMER

2. dTDP-4-dehydro-6-deoxy-D-glucose 3,5-epimerase, EC 5.1.3.13
   dTDP-4-dehydro-6-deoxy-L-mannose(2-) <=> dTDP-4-dehydro-6-deoxy-alpha-D-glucose  (intracellular)
   Genes: spyM18_0992 or MetaCyc_GHJG_854_MONOMER

3. dTDPglucose 4,6-hydro-lyase, EC 4.2.1.46
   H2O + dTDP-4-dehydro-6-deoxy-alpha-D-glucose <=> dTDP-alpha-D-glucose  (intracellular)
   Genes: spyM18_0993 or MetaCyc_GHJG_855_MONOMER

4. dTTP:alpha-D-glucose-1-phosphate thymidylyltransferase, EC 2.7.7.24, 2.7.7.33
   H(+) + diphosphate(3-) + dTDP-alpha-D-glucose <=> H(+) + dTTP(3-) + alpha-D-glucose 1-phosphate(2-)  (intracellular)
   Genes: spyM18_0990 or MetaCyc_GHJG_853_MONOMER

Subsystem: Polyketide sugar unit biosynthesis